output_pathwaytools_CFT073 (PaulineGHG/aucomana): UTP and CTP de novo biosynthesis
Organism: an organism or community that the file does not name
3 reactions and 4 genes.

1. Cytidylate kinase
   ATP + UMP -> ADP + UDP  (cytosol)
   Genes: (c1048) or (c0207)

2. Nucleoside diphosphate kinase
   UDP + ATP -> UTP + ADP  (cytosol)
   Genes: c3041

3. CTP synthase
   ATP + L-glutamine + UTP + H2O -> 2 H+ + ADP + phosphate + CTP + L-glutamate  (cytosol)
   Genes: c3345